# Inositol phosphate metabolism - Streptococcus suis T15
KEGG pathway ssui00562
Organism: Streptococcus suis T15 (Prokaryotes > Bacteria > Bacilli > Streptococcus)
Derived from the reference map by orthology, which does not show that the pathway is active here.
Class: Metabolism > Carbohydrate metabolism

[Reactions]
  1D-myo-Inositol 3-phosphate => myo-Inositol. 1D-myo-Inositol 3-phosphate + H2O <=> myo-Inositol + Orthophosphate (R01187, EC 3.1.3.25). Catalysed by myo-inositol-1(or 4)-monophosphatase: suhB (T15_0819).
  Inositol 1-phosphate => myo-Inositol. Inositol 1-phosphate + H2O <=> myo-Inositol + Orthophosphate (R01185, EC 3.1.3.25). Catalysed by myo-inositol-1(or 4)-monophosphatase: suhB.
  Glycerone phosphate => D-Glyceraldehyde 3-phosphate. D-Glyceraldehyde 3-phosphate <=> Glycerone phosphate (R01015, EC 5.3.1.1). Catalysed by triosephosphate isomerase (TIM): tpiA (T15_0528).
  myo-Inositol 4-phosphate => myo-Inositol. myo-Inositol 4-phosphate + H2O <=> myo-Inositol + Orthophosphate (R01186, EC 3.1.3.25). Catalysed by myo-inositol-1(or 4)-monophosphatase: suhB.

[Compounds on the reference map, across all species]
Acetyl-CoA; D-Glucose 6-phosphate; Glycerone phosphate; D-Glyceraldehyde 3-phosphate; myo-Inositol; D-Glucuronate; 3-Oxopropanoate; D-Tagaturonate; 1,2-Diacyl-sn-glycerol; 2,4,6/3,5-Pentahydroxycyclohexanone; Inositol 1-phosphate; 1-Phosphatidyl-D-myo-inositol; Phytic acid; 1D-myo-Inositol 1,4-bisphosphate; 1D-myo-Inositol 1,3,4-trisphosphate; D-myo-Inositol 1,4,5-trisphosphate; 1D-myo-Inositol 1,3,4,5-tetrakisphosphate; 1-Phosphatidyl-1D-myo-inositol 4-phosphate; 1D-myo-Inositol 1,3,4,5,6-pentakisphosphate; myo-Inositol 4-phosphate; D-Bornesitol; L-Bornesitol; 1D-myo-Inositol 3-phosphate; D-myo-Inositol 1,3-bisphosphate; D-myo-Inositol 3,4-bisphosphate; 3D-3,5/4-Trihydroxycyclohexane-1,2-dione; 1D-myo-Inositol 1,3,4,6-tetrakisphosphate; 1D-myo-Inositol 3,4,5,6-tetrakisphosphate; 1-Phosphatidyl-1D-myo-inositol 3-phosphate; D-myo-Inositol 1,2,4,5,6-pentakisphosphate; Inositol 1,2,3,5,6-pentakisphosphate; 1-Phosphatidyl-D-myo-inositol 4,5-bisphosphate; Phosphatidylinositol-3,4,5-trisphosphate; scyllo-Inositol; 2-Deoxy-5-keto-D-gluconic acid; 2-Deoxy-5-keto-D-gluconic acid 6-phosphate; 1-Diphosinositol pentakisphosphate; 5-PP-InsP5; 1-Phosphatidyl-1D-myo-inositol 3,4-bisphosphate; 1D-myo-Inositol 1,4,5,6-tetrakisphosphate; 1-Phosphatidyl-1D-myo-inositol 3,5-bisphosphate; 1-Phosphatidyl-1D-myo-inositol 5-phosphate; 5-Deoxy-D-glucuronate; CDP-1L-myo-inositol; Bis(1L-myo-inositol)-3,1'-phosphate 1-phosphate; 1D-chiro-Inositol; 1-Keto-D-chiro-inositol; 1D-myo-Inositol 1,5-bis(diphosphate) 2,3,4,6-tetrakisphosphate; 3-Dehydro-scyllo-inosose; 5-Dehydro-L-gluconate

[Related pathways]
  Glycolysis / Gluconeogenesis; Citrate cycle (TCA cycle); Pentose and glucuronate interconversions; Glycerophospholipid metabolism
